A KEGG organism pathway
Organism: Dehalococcoides mccartyi GY50 (Prokaryotes > Bacteria > Chloroflexota > Dehalococcoides)
Genes are placed on KEGG's reference pathway by orthology. The organism may not use every step.

Reaction sequence 1 (genes listed for only part of it)
(1) Malonyl-[acyl-carrier protein] => Malonyl-[acp] methyl ester. Reaction R09543. No gene is listed for this step.
(2) Malonyl-[acp] methyl ester => 3-Ketoglutaryl-[acp] methyl ester. Malonyl-[acp] methyl ester + Malonyl-[acyl-carrier protein] <=> 3-Ketoglutaryl-[acp] methyl ester + CO2 + Acyl-carrier protein (R10115, EC 2.3.1.179). Catalysed by 3-oxoacyl-[acyl-carrier-protein] synthase II: fabF (GY50_0845).
(3) 3-Ketoglutaryl-[acp] methyl ester => 3-Hydroxyglutaryl-[acp] methyl ester. 3-Ketoglutaryl-[acp] methyl ester + NADPH + H+ <=> 3-Hydroxyglutaryl-[acp] methyl ester + NADP+ (R10116, EC 1.1.1.100). Catalysed by 3-oxoacyl-[acyl-carrier protein] reductase: fabG (GY50_1109).
(4) 3-Hydroxyglutaryl-[acp] methyl ester => Enoylglutaryl-[acp] methyl ester. Reaction R10117. No gene is listed for this step.
(5) Enoylglutaryl-[acp] methyl ester => Glutaryl-[acp] methyl ester. Enoylglutaryl-[acp] methyl ester + NADPH + H+ <=> Glutaryl-[acp] methyl ester + NADP+ (R10118, EC 1.3.1.10). Catalysed by enoyl-[acyl-carrier protein] reductase I: fabI (GY50_1104).
(6) Glutaryl-[acp] methyl ester => 3-Ketopimeloyl-[acp] methyl ester. Glutaryl-[acp] methyl ester + Malonyl-[acyl-carrier protein] <=> 3-Ketopimeloyl-[acp] methyl ester + CO2 + Acyl-carrier protein (R10119, EC 2.3.1.179). Catalysed by 3-oxoacyl-[acyl-carrier-protein] synthase II: fabF.
(7) 3-Ketopimeloyl-[acp] methyl ester => 3-Hydroxypimeloyl-[acp] methyl ester. 3-Ketopimeloyl-[acp] methyl ester + NADPH + H+ <=> 3-Hydroxypimeloyl-[acp] methyl ester + NADP+ (R10120, EC 1.1.1.100). Catalysed by 3-oxoacyl-[acyl-carrier protein] reductase: fabG.
(8) 3-Hydroxypimeloyl-[acp] methyl ester => Enoylpimeloyl-[acp] methyl ester. Reaction R10121. No gene is listed for this step.
(9) Enoylpimeloyl-[acp] methyl ester => Pimeloyl-[acyl-carrier protein] methyl ester. Enoylpimeloyl-[acp] methyl ester + NADPH + H+ <=> Pimeloyl-[acyl-carrier protein] methyl ester + NADP+ (R10122, EC 1.3.1.10). Catalysed by enoyl-[acyl-carrier protein] reductase I: fabI.
(10) Pimeloyl-[acyl-carrier protein] methyl ester => Pimeloyl-[acyl-carrier protein]. Reaction R09725. No gene is listed for this step.

Further reactions
  Biotin => Biotinyl-5'-AMP. ATP + Biotin <=> Diphosphate + Biotinyl-5'-AMP (R01074, EC 6.3.4.15). Catalysed by BirA family transcriptional regulator, biotin operon repressor / biotin---[acetyl-CoA-carboxylase] ligase: birA (GY50_0763).
  Biotinyl-5'-AMP => Holo-[carboxylase]. Biotinyl-5'-AMP + Apo-[carboxylase] <=> AMP + Holo-[carboxylase] (R05145, EC 6.3.4.15). Catalysed by BirA family transcriptional regulator, biotin operon repressor / biotin---[acetyl-CoA-carboxylase] ligase: birA.

This pathway is Biotin metabolism - Dehalococcoides mccartyi GY50.
KEGG pathway dmg00780
Class: Metabolism > Metabolism of cofactors and vitamins

Biotin (vitamin H or vitamin B7) is the essential cofactor of biotin-dependent carboxylases, such as pyruvate carboxylase and acetyl-CoA carboxylase. Mammals cannot synthesize biotin, while in bacteria, fungi, and plants it is synthesized from pimelate thioester through different pathways. In E. coli and many organisms, pimelate thioester is derived from malonyl-ACP. The pathway starts with the methylation to malonyl-ACP methyl ester, followed by the fatty acid chain elongation cycle to form pimeloyl-ACP methyl ester, which is then demethylated to form pimeloyl-ACP. Pimeloyl-ACP is converted to biotin through the final four steps in the biotin bicyclic ring assembly, which are conserved among biotin-producing organisms. In B. subtilis, biotin is derived from pimeloyl-ACP formed by oxidative cleavage of long-chain acyl-ACPs. Some bacteria synthesize biotin from pimeloyl-CoA derived from pimelate. Biotin is covalently attached to biotin-dependent carboxylase by biotin protein ligase, also known as holocarboxylase synthase in mammals, to form an active holocarboxylase. After degradation of the biotinylated carboxylase into biocytin, it is further degraded by biotinidase to release free biotin, which is recycled in holocarboxylase synthesis. Biotin is catabolized by beta-oxidation of the valeric acid side chain or oxidation of sulfur in the heterocyclic ring.
